Lysine metabolism in Pseudomonas aeruginosa ATCC 14886
Subsystem of AGORA2 Pseudomonas aeruginosa ATCC 14886, a genome-scale metabolic model of Pseudomonas aeruginosa ATCC 14886, version 2.01. It holds 24 reactions and 30 genes.
Reactions are grouped by the subsystem they have in other AGORA2 strains.

reaction | equation | compartment | EC | gene rule | PMID
3ABUTCOAL: 3-aminobutyryl-CoA ammonia-lyase | L-3-Aminobutyryl-CoA + H+ -> crotonoyl-CoA(4-) + Ammonium | cytoplasm | 4.3.1.14 | WP_003098735.1 | -
ACCOALYS2: Lysine biosynthesis AAA pathway 2/AcetylCoA to Lysine | N2-Acetyl-L-aminoadipyl-delta-phosphate + NADPH -> N2-Acetyl-L-aminoadipate semialdehyde + NADP+ + phosphate | cytoplasm | - | WP_003111187.1 or PABE171_RS11945 or PABE171_RS09710 | -
APENTAMAH: 5-Aminopentanamide amidohydrolase | 5-Aminopentanamide + H2O -> 5-Aminopentanoate + Ammonium | cytoplasm | 3.5.1.30 | PABE171_RS07840 or PABE171_RS07840 | -
APTNAT: 5-aminopentanoate:2-oxoglutarate aminotransferase | 5-Aminopentanoate + 2-Oxoglutarate <-> L-glutamate + 5-Oxopentanoate | cytoplasm | 2.6.1.48 | - | -
SDPTA: succinyldiaminopimelate transaminase | 2-Oxoglutarate + N-Succinyl-LL-2,6-diaminoheptanedioate <-> L-glutamate + N-Succinyl-2-L-amino-6-oxoheptanedioate | cytoplasm | 2.6.1.17 | 1163392.3.1515_9.peg | -
OXPTNDH: glutarate-semialdehyde:NAD+ oxidoreductase | H2O + NAD+ + 5-Oxopentanoate <-> Glutarate + 2 H+ + NADH | cytoplasm | 1.2.1.20 | PABE171_RS01210 | -
GLCOAS: glutaryl-CoA synthetase | ATP + CoA + Glutarate -> ADP + glutaryl-CoA(5-) + phosphate | cytoplasm | 6.2.1.6 | - | -
CELYSOR: N2-(D-1-carboxylethyl)-L-lysine:NADP+ oxidoreductase (L-lysine-forming) | H2O + Lysopine + NADP+ <-> H+ + L-lysine + NADPH + Pyruvate | cytoplasm | - | PABE171_RS02155 or WP_003084546.1 | -
LYSDC: lysine decarboxylase | H+ + L-lysine -> 1,5-Diaminopentane + CO2 | cytoplasm | 4.1.1.18 | WP_003095365.1 or PABE171_RS17455 | -
DAPAT: Cadaverine aminotranferase | 1,5-Diaminopentane + 2-Oxoglutarate -> L-glutamate + H2O + H+ + Piperideine | cytoplasm | - | - | -
PPRDNDH: Piperideine dehydrogenase | 2 H2O + NAD+ + Piperideine -> 5-Aminopentanoate + H+ + NADH | cytoplasm | 1.5.1 | - | -
LYSOR: L-lysine:oxygen 6-oxidoreductase (deaminating) | H2O + L-lysine + O2 -> L-allysine + Hydrogen peroxide + Ammonium | cytoplasm | - | PABE171_RS21230 or WP_003123103.1 | -
LYSR: Lysine racemase | L-lysine <-> D-lysine | cytoplasm | - | PABE171_RS17895 or PABE171_RS12620 or PABE171_RS28860 | -
DAHAM: D-2,6-Diaminohexanoic acid 5,6-aminomutase | D-lysine <-> 2,5-Diaminohexanoate | cytoplasm | - | WP_003093150.1 | -
4HTHDS: 4-hydroxy-tetrahydrodipicolinate synthase | L-Aspartate 4-semialdehyde + Pyruvate <-> 4-hydroxy-tetrahydrodipicolinate + H2O + H+ | cytoplasm | - | 1163392.3.4498.peg or 1163392.3.796.peg | -
4HTHDR: 4-hydroxy-tetrahydrodipicolinate reductase | 4-hydroxy-tetrahydrodipicolinate + H+ + NADH <-> H2O + NAD+ + 2,3,4,5-Tetrahydrodipicolinate | cytoplasm | - | 1163392.3.5289.peg | -
THDPS: tetrahydrodipicolinate succinylase | H2O + Succinyl-CoA + 2,3,4,5-Tetrahydrodipicolinate -> CoA + N-Succinyl-2-L-amino-6-oxoheptanedioate | cytoplasm | 2.3.1.117 | 1163392.3.1508.peg | -
DAPDA: N-acetyl-L,L-diaminopimelate deacetylase | H2O + N6-Acetyl-LL-2,6-diaminoheptanedioate <-> LL-2,6-Diaminoheptanedioate + Acetate | cytoplasm | 3.5.1.47 | 1163392.3.5839_17.peg | -
DAPE: diaminopimelate epimerase | LL-2,6-Diaminoheptanedioate <-> meso-2,6-Diaminoheptanedioate | cytoplasm | 5.1.1.7 | PABE171_RS29325 or WP_003098223.1 | -
DAPDC: diaminopimelate decarboxylase | meso-2,6-Diaminoheptanedioate + H+ -> CO2 + L-lysine | cytoplasm | 4.1.1.20 | 1163392.3.2850_22.peg or 1163392.3.4868_22.peg or 1163392.3.5058_21.peg | -
HMR_6975: HMR 6975 | S-Adenosyl-L-methionine + Peptidyl-L-lysine -> Protein N6-Methyl-L-Lysine + S-Adenosyl-L-homocysteine | cytoplasm | 2.1.1.43 | PABE171_RS09455 | -
HMR_6976: S-Adenosyl-L-Methionine:Cytochrome-C-L-Lysine N6-Methyltransferase | Protein N6-Methyl-L-Lysine + S-Adenosyl-L-methionine -> Protein N6,N6-dimethyl-L-lysine + S-Adenosyl-L-homocysteine | cytoplasm | 2.1.1.43 | PABE171_RS09455 | -
LPCOX: L-pipecolate oxidase (1.5.3.7) | L-pipecolic acid + O2 -> Hydrogen peroxide + H+ + 1-piperideine-6-carboxylate | cytoplasm | 1.5.3.7 | PABE171_RS22460 | -
SDPDS: succinyl-diaminopimelate desuccinylase | H2O + N-Succinyl-LL-2,6-diaminoheptanedioate -> LL-2,6-Diaminoheptanedioate + Succinate | cytoplasm | 3.5.1.18 | 1163392.3.4326.peg | -

Genes: WP_003098735.1, 1163392.3.5289.peg, 1163392.3.4498.peg, 1163392.3.796.peg, WP_003111187.1, PABE171_RS11945, PABE171_RS09710, PABE171_RS07840, PABE171_RS02155, WP_003084546.1, WP_003093150.1, 1163392.3.5839_17.peg, 1163392.3.2850_22.peg, 1163392.3.4868_22.peg, 1163392.3.5058_21.peg, PABE171_RS29325, WP_003098223.1, PABE171_RS09455, PABE171_RS22460, WP_003095365.1, PABE171_RS17455, PABE171_RS21230, WP_003123103.1, PABE171_RS17895, PABE171_RS12620, PABE171_RS28860, PABE171_RS01210, 1163392.3.4326.peg, 1163392.3.1515_9.peg, 1163392.3.1508.peg